s_thermophilus_LMD_9 (BioSystemsUM/lab_models): Pentose phosphate pathway
Organism: an organism or community that the file does not name
12 reactions and 11 genes.

1. Phosphopentomutase 2 (deoxyribose) (PPM2), EC 5.4.2.7
   2-Deoxy-D-ribose 1-phosphate <=> 2-Deoxy-D-ribose 5-phosphate  (cytoplasm)
   Genes: STER_0404
   KEGG R02749

2. Phosphopentomutase (PPM), EC 5.4.2.2, 5.4.2.7
   Alpha-D-Ribose 1-phosphate <=> D-Ribose 5-phosphate  (cytoplasm)
   Genes: STER_0404 or STER_1971
   KEGG R01057

3. Transketolase (TKT1), EC 2.2.1.1
   Glyceraldehyde 3-phosphate + Sedoheptulose 7-phosphate <=> D-Ribose 5-phosphate + D-Xylulose 5-phosphate  (cytoplasm)
   Genes: STER_0213
   KEGG R01641

4. Phosphoribosylpyrophosphate synthetase (PRPPS), EC 2.7.6.1
   ATP + D-Ribose 5-phosphate <=> H+ + AMP + 5-Phospho-alpha-D-ribose 1-diphosphate  (cytoplasm)
   Genes: STER_1728 or STER_1144
   KEGG R01049

5. Ribose-5-phosphate isomerase (RPI), EC 5.3.1.6
   D-Ribose 5-phosphate <=> D-Ribulose 5-phosphate  (cytoplasm)
   Genes: STER_1876
   KEGG R01056

6. D-Ribulose-5-Phosphate 3-Epimerase (RPEh), EC 5.1.3.1
   D-Ribulose 5-phosphate <=> D-Xylulose 5-phosphate  (cytoplasm)
   Genes: STER_0801
   KEGG R01529

7. Transketolase 2 (TKT2h), EC 2.2.1.1
   Beta-D-Fructose 6-phosphate + Glyceraldehyde 3-phosphate <=> D-Xylulose 5-phosphate + D-Erythrose 4-phosphate  (cytoplasm)
   Genes: STER_0213
   KEGG R01830

8. Glucose 6 phosphate isomerase (G6PI), EC 5.3.1.9
   Alpha-D-glucose 6 phosphate <=> Beta D glucose 6 phosphate  (cytoplasm)
   Genes: STER_0611
   KEGG R02739

9. Glucose-6-phosphate isomerase, chloroplast (g6p-A) (PGIAh), EC 5.3.1.9
   Alpha-D-glucose 6 phosphate <=> Beta-D-Fructose 6-phosphate  (cytoplasm)
   Genes: STER_0611
   KEGG R02740

10. Phosphofructokinase (PFKh), EC 2.7.1.11
   ATP + Beta-D-Fructose 6-phosphate => ADP + H+ + Beta-D-Fructose 1,6-bisphosphate  (cytoplasm)
   Genes: STER_0345
   KEGG R04779

11. Fructose-bisphosphate aldolase (FBA), EC 4.1.2.13
   Beta-D-Fructose 1,6-bisphosphate <=> Dihydroxyacetone phosphate + Glyceraldehyde 3-phosphate  (cytoplasm)
   Genes: STER_1914
   KEGG R01070

12. R01058_(D-Glyceraldehyde3-phosphate+NADP++H2O=>3-Phospho-D-glycerate+NADPH+2H+) (R01058), EC 1.2.1.9
   NADP+ + H2O + Glyceraldehyde 3-phosphate => 2 H+ + 3-Phospho-D-glycerate + NADPH  (cytoplasm)
   Genes: STER_0981
   KEGG R01058

Genes: STER_0213, STER_0404, STER_1971, STER_0801, STER_0345, STER_1728, STER_1144, STER_0981, STER_1914, STER_0611, STER_1876